MetaCyc:pyrimidine ribonucleosides salvage I in an organism or community that the file does not name
Subsystem of Model Exported from COBRA Toolbox (emilpaulitz/PCM), a genome-scale metabolic model of an organism or community that the file does not name. It holds 5 reactions and 2 genes.

1. ATP:cytidine 5'-phosphotransferase (R00513_EXP_1), EC 2.7.1.213, 2.7.1.48
   Adenosine 5-triphosphate + Cytidine + 0.0537798 prot_Q9LK34 -> Adenosine 5-diphosphate + H+, proton + Cytidine 5-monophosphate  (chloroplast)
   Genes: At3g27190
   Note: Imported from aragem model, gpr from Uniprot

2. cytidine aminohydrolase (R01878), EC 3.5.4.5
   H2O, water + H+, proton + Cytidine + 0.446751 prot_standard -> Uridine + Ammonia  (chloroplast)
   Note: Evidence and GPR from Uniprot or BRENDA

3. ATP:uridine 5'-phosphotransferase (R00964_EXP_1), EC 2.7.1.213, 2.7.1.48
   Adenosine 5-triphosphate + Uridine + 0.0537798 prot_Q9LK34 -> Adenosine 5-diphosphate + H+, proton + Uridine 5-phosphate  (chloroplast)
   Genes: At3g27190
   Note: Imported from aragem model, gpr from Uniprot

4. ATP:uridine 5'-phosphotransferase (R00964_EXP_2), EC 2.7.1.213, 2.7.1.48
   Adenosine 5-triphosphate + Uridine + 0.053998 prot_Q9FKS0 -> Adenosine 5-diphosphate + H+, proton + Uridine 5-phosphate  (chloroplast)
   Genes: At5g40870
   Note: Imported from aragem model, gpr from Uniprot

5. ATP:cytidine 5'-phosphotransferase (R00513_EXP_2), EC 2.7.1.213, 2.7.1.48
   Adenosine 5-triphosphate + Cytidine + 0.053998 prot_Q9FKS0 -> Adenosine 5-diphosphate + H+, proton + Cytidine 5-monophosphate  (chloroplast)
   Genes: At5g40870
   Note: Imported from aragem model, gpr from Uniprot